De Novo Triacylglycerol Biosynthesis TG(a-21:0/16:0/i-15:0) (SMP0110463, PW111506)

Organism: Bos taurus
Category: Metabolic

Summary
A triglyceride (TG, triacylglycerol, TAG, or triacylglyceride) is an ester derived from glycerol and three fatty acids. Triglycerides are the main constituents of body fat in humans and other animals, as well as vegetable fat. They are also present in the blood to enable the bidirectional transference of adipose fat and blood glucose from the liver, and are a major component of human skin oils (Wikipedia). De novo biosynthesis of triglycerides is also known as the phosphatidic acid pathway, and it is mainly associated with the liver and adipose tissue. All membrane-localized enzymes are coloured dark green in the image. First, dihydroxyacetone phosphate (or glycerone phosphate) from glycolysis is used by the cytosolic enzyme glycerol-3-phosphate dehydrogenase [NAD(+)] to synthesize sn-glycerol 3-phosphate. Second, the mitochondrial outer membrane enzyme glycerol-3-phosphate acyltransferase esterifies an acyl-group to the sn-1 position of sn-glycerol 3-phosphate to form 1-acyl-sn-glycerol 3-phosphate (lysophosphatidic acid or LPA). The next three steps are localized to the endoplasmic reticulum membrane. The enzyme 1-acyl-sn-glycerol-3-phosphate acyltransferase converts LPA into phosphatidic acid (1,2-diacyl-sn-glycerol 3-phosphate) by esterifying an acyl-group to the sn-2 position of the glycerol backbone. Next, magnesium-dependent phosphatidate phosphatase catalyzes the conversion of phosphatidic acid into diacylglycerol. Last, the enzyme diacylglycerol O-acyltransferase synthesizes triacylglycerol from diacylglycerol and a fatty acyl-CoA.

Reactions and transport
1. NADH + Dihydroxyacetone phosphate + Hydrogen Ion => NAD + Glycerol 3-phosphate; catalyst: Glycerol-3-phosphate dehydrogenase [NAD(+)], cytoplasmic (GPD1)
2. Anteisoheneicosanoyl-CoA + Glycerol 3-phosphate => Coenzyme A + LPA(a-21:0/0:0); catalyst: Dihydroxyacetone phosphate acyltransferase (GNPAT)
3. Transport: LPA(a-21:0/0:0) [Mitochondrial Outer Membrane] => LPA(a-21:0/0:0) [Endoplasmic Reticulum Membrane]
4. Palmityl-CoA + LPA(a-21:0/0:0) => Coenzyme A + PA(a-21:0/16:0); catalyst: 1-acyl-sn-glycerol-3-phosphate acyltransferase alpha (AGPAT1)
5. Water + PA(a-21:0/16:0) => DG(a-21:0/16:0/0:0) + Phosphate; catalyst: Lipin 1 (LPIN1)
6. Isopentadecanoyl-CoA + DG(a-21:0/16:0/0:0) => Coenzyme A + TG(a-21:0/16:0/i-15:0); catalyst: Diacylglycerol O-acyltransferase 1 (DGAT1)

Linked pathways
Glycolysis via Dihydroxyacetone phosphate

Proteins
Glycerol-3-phosphate dehydrogenase [NAD(+)], cytoplasmic (GPD1, Q5EA88); Dihydroxyacetone phosphate acyltransferase (GNPAT, A4IF87); Lipin 1 (LPIN1, E1BPE8); Diacylglycerol O-acyltransferase 1 (DGAT1, Q8MK44); 1-acyl-sn-glycerol-3-phosphate acyltransferase alpha (AGPAT1, Q95JH2)

Metabolites
Anteisoheneicosanoyl-CoA; Coenzyme A; DG(a-21:0/16:0/0:0); Dihydroxyacetone phosphate; Glycerol 3-phosphate; Hydrogen Ion; Isopentadecanoyl-CoA; LPA(a-21:0/0:0); NAD; NADH; PA(a-21:0/16:0); Palmityl-CoA; Phosphate; TG(a-21:0/16:0/i-15:0); Water